Automatically generated model for Zebrafish-Skin-dko - Zebrafish-Skin-dko (SimonLammmm/ad-pd-retinoid): Glycine, serine and threonine metabolism
Organism: an organism or community that the file does not name
8 reactions.
The model file names no subsystems; reactions are grouped by the subsystem or pathway that their identifiers have in BiGG, VMH, KEGG or MetaCyc, so a group may be only a fragment of its pathway.

1. S-Adenosyl-L-methionine:glycine N-methyltransferase [cytosol] (GNMT), EC 2.1.1.20
   S-Adenosyl-L-methionine + Glycine -> S-Adenosyl-L-homocysteine + Sarcosine  (cytoplasm)
   KEGG R00367

2. Acetyl-CoA:glycine C-acetyltransferase [mitochondria] (GLYATm), EC 2.3.1.29
   Acetyl-CoA + Glycine <-> CoA + L-2-Amino-3-oxobutanoate  (mitochondrial matrix)
   KEGG R00371

3. L-2-amino-3-oxobutanoate decarboxylation, spontaneous [mitochondria] (AOBUTDsm), EC 1.1.1.381
   H+ + L-2-Amino-3-oxobutanoate -> CO2 + ammonioacetone  (mitochondrial matrix)

4. Glycine:2-oxoglutarate aminotransferase [mitochondria] (GLYTAm), EC 2.6.1.44
   2-Oxoglutarate + Glycine <-> L-Glutamate + Glyoxylate  (mitochondrial matrix)
   KEGG R00372

5. 2-Oxobutanoate dehydrogenase [cytosol] (OBDHc), EC 1.2.7.1
   NAD+ + CoA + 2-Oxobutanoate -> NADH + CO2 + Propanoyl-CoA  (cytoplasm)

6. glycine:lipoylprotein oxidoreductase (decarboxylating and acceptor-aminomethylating) [mitochondria] (GCCam), EC 1.4.4.2
   Glycine + Lipoylprotein S2X -> CO2 + S Aminomethyldihydrolipoylprotein CH6NS2X  (mitochondrial matrix)
   KEGG R03425

7. S-aminomethyldihydrolipoylprotein:(6S)-tetrahydrofolate aminomethyltransferase (ammonia-forming) [mitochondria] (GCCbm), EC 2.1.2.10
   5,6,7,8-Tetrahydrofolate + S Aminomethyldihydrolipoylprotein CH6NS2X <-> Ammonia + 5,10-Methylenetetrahydrofolate + Dihydrolipolprotein H2S2X  (mitochondrial matrix)
   KEGG R04125

8. dihydrolipoylprotein:NAD+ oxidoreductase [mitochondria] (GCCcm), EC 1.8.1.4
   NAD+ + Dihydrolipolprotein H2S2X -> NADH + H+ + Lipoylprotein S2X  (mitochondrial matrix)
   KEGG R03815